Amino sugar and nucleotide sugar metabolism in Mycoplasma fermentans (strain ATCC 19989 / NBRC 14854 / NCTC 10117 / PG18)
Subsystem of Path2Models BMID000000142375, a genome-scale metabolic model of Mycoplasma fermentans (strain ATCC 19989 / NBRC 14854 / NCTC 10117 / PG18). It holds 15 reactions and 12 genes.
The model assigns no subsystems; reactions are grouped by the KEGG pathway of their KEGG reaction, so a group may be only a fragment of its pathway. Arrows are two-way because the pipeline did not curate directions.

1. UTP:alpha-D-glucose-1-phosphate uridylyltransferase, EC 2.7.7.9
   H(+) + diphosphate(3-) + UDP-D-glucose(2-) <-> H(+) + UTP (3-) + alpha-D-glucose 1-phosphate(2-)  (intracellular)
   Genes: MBIO_0069

2. UTP:N-acetyl-alpha-D-glucosamine-1-phosphate uridylyltransferase, EC 2.7.7.23
   H(+) + diphosphate(3-) + UDP-N-acetyl-alpha-D-glucosamine(2-) <-> H(+) + UTP (3-) + N-acetyl-alpha-D-glucosamine 1-phosphate(2-)  (intracellular)
   Genes: MBIO_0636

3. Acetyl-CoA:D-glucosamine-1-phosphate N-acetyltransferase, EC 2.3.1.157
   H(+) + CoA + N-acetyl-alpha-D-glucosamine 1-phosphate(2-) <-> acetyl-CoA(4-) + alpha-D-glucosamine 1-phosphate(1-)  (intracellular)
   Genes: MBIO_0636

4. acetyl-CoA:D-glucosamine-6-phosphate N-acetyltransferase, EC 2.3.1.4
   H(+) + CoA + N-acetyl-D-glucosamine 6-phosphate <-> acetyl-CoA(4-) + 2-ammonio-2-deoxy-D-glucopyranose 6-phosphate(1-)  (intracellular)
   Genes: MBIO_0409

5. D-glucosamine-6-phosphate aminohydrolase (ketol isomerizing), EC 3.5.99.6
   H2O + 2-ammonio-2-deoxy-D-glucopyranose 6-phosphate(1-) <-> NH4(+) + beta-D-fructofuranose 6-phosphate(2-)  (intracellular)
   Genes: MBIO_0408 or MBIO_0724

6. alpha-D-Glucose 6-phosphate ketol-isomerase, EC 5.3.1.9
   beta-D-fructofuranose 6-phosphate(2-) <-> alpha-D-glucose 6-phosphate(2-)  (intracellular)
   Genes: MBIO_0592

7. Protein-N(pai)-phosphohistidine:sugar N(pai)-phosphotransferase, EC 2.7.1.69
   2 H(+) + alpha-D-glucose 6-phosphate(2-) + Protein histidine <-> D-glucopyranose + Protein N(pi)-phospho-L-histidine  (intracellular)
   Genes: MBIO_0459 or MBIO_0646

8. Protein-N(pai)-phosphohistidine:sugar N(pai)-phosphotransferase, EC 2.7.1.69
   2 H(+) + N-acetyl-beta-muramate 6-phosphate + Protein histidine <-> N-acetylmuramate + Protein N(pi)-phospho-L-histidine  (intracellular)
   Genes: MBIO_0646

9. Protein-N(pai)-phosphohistidine:sugar N(pai)-phosphotransferase, EC 2.7.1.69
   2 H(+) + N-acetyl-D-glucosamine 6-phosphate + Protein histidine <-> N-acetyl-D-glucosamine + Protein N(pi)-phospho-L-histidine  (intracellular)
   Genes: MBIO_0521

10. ATP:alpha-D-glucose 6-phosphotransferase, EC 2.7.1.1, 2.7.1.2
   H(+) + alpha-D-glucose 6-phosphate(2-) + ADP <-> ATP + alpha-D-glucose  (intracellular)
   Genes: MBIO_0731

11. Polyphosphate:D-glucose 6-phosphotransferase, EC 2.7.1.63
   an oligophosphate + alpha-D-glucose <-> an oligophosphate + alpha-D-glucose 6-phosphate(2-)  (intracellular)
   Genes: MBIO_0731

12. L-glutamine:D-fructose-6-phosphate isomerase (deaminating), EC 2.6.1.16
   L-glutamine zwitterion + beta-D-fructofuranose 6-phosphate(2-) <-> 2-ammonio-2-deoxy-D-glucopyranose 6-phosphate(1-) + L-glutamate  (intracellular)
   Genes: MBIO_0408 or MBIO_0724

13. N-Acetyl-D-glucosamine-6-phosphate amidohydrolase, EC 3.5.1.25
   H2O + N-acetyl-D-glucosamine 6-phosphate <-> acetate + 2-ammonio-2-deoxy-D-glucopyranose 6-phosphate(1-)  (intracellular)
   Genes: MBIO_0409

14. UDP-glucose 4-epimerase, EC 5.1.3.2
   UDP-D-glucose(2-) <-> UDP-alpha-D-galactose  (intracellular)
   Genes: MBIO_0642

15. N-Acetyl-D-glucosamine 6-phosphate 2-epimerase, EC 5.1.3.9
   N-acetyl-D-glucosamine 6-phosphate <-> N-acetyl-D-mannosamine-6-phosphate  (intracellular)
   Genes: MBIO_0458